N10-formyl-tetrahydrofolate biosynthesis in Pseudomonas putida KT2440
Subsystem of RA10 (SystemsBioinformatics/pub-data), a genome-scale metabolic model of Pseudomonas putida KT2440. It holds 8 reactions and 11 genes.

1. 5-formyltetrahydrofolate cycloligase;methenyltetrahydrofolate synthetase;5,10-methenyltetrahydrofolate synthetase;5-formyltetrahydrofolate cyclo-ligase (5-FORMYL-THF-CYCLO-LIGASE-RXN), EC 6.3.3.2
   ATP + N5-Formyl-THF-Glu-N => 5-10-METHENYL-THF-GLU-N + ADP + phosphate  (system)
   Genes: PP_5203

2. 5,10-methylenetetrahydrofolate:NADP+ oxidoreductase;methylenetetrahydrofolate dehydrogenase;NADP-dependent methylenetetrahydrofolate dehydrogenase;NADP-dependent methylene tetrahydrofolate dehydrogenase;NADP+-dependent methylenetetrahydrofolate dehydrogenase (METHYLENETHFDEHYDROG-NADP-RXN), EC 1.5.1.5
   (-)CH2H4folate + NADP+ <=> 5-10-METHENYL-THF-GLU-N + NADPH  (system)
   Genes: PP_1945 or PP_2265

3. 5,10-methenyl-tetrahydropteroyl-[gamma-Glu] 5-hydrolase (decyclizing);methenyl tetrahydrofolate cyclohydrolase;5,10-methenyltetrahydrofolate 5-hydrolase (decyclizing);methenyltetrahydrofolate cyclohydrolase (METHENYLTHFCYCLOHYDRO-RXN), EC 3.5.4.9
   5-10-METHENYL-THF-GLU-N + H2O <=> FORMYL-THF-GLU-N + H+  (system)
   Genes: PP_1945 or PP_2265

4. dihydrofolate reductase (DIHYDROFOLATEREDUCT-RXN), EC 1.5.1.3
   DIHYDROFOLATE-GLU-N + NADPH + H+ => NADP+ + H4PteGlun  (system)
   Genes: PP_5132

5. 5,10-methylenetetrahydrofolate:glycine hydroxymethyltransferase;serine hydroxymethyltransferase (GLYOHMETRANS-RXN), EC 2.1.2.1
   L-serine + H4PteGlun <=> glycine + (-)CH2H4folate + H2O  (system)
   Genes: PP_0322 or PP_0671

6. glycine cleavage complex;glycine decarboxylase;gcv system (GCVMULTI-RXN)
   glycine + NAD+ + H4PteGlun <=> ammonium + CO2 + (-)CH2H4folate + NADH  (system)
   Genes: PP_0988 or PP_5192 or PP_5194

7. 5,10-methylenetetrahydrofolate reductase;methylene tetrahydrofolate reductase (1.5.1.20-RXN), EC 1.5.1.20
   (-)CH2H4folate + NADH + H+ => 5-METHYL-THF-GLU-N + NAD+  (system)
   Genes: PP_4977

8. methionine synthase;cob(I)alamin-dependent methionine synthase (HOMOCYSMETB12-RXN), EC 2.1.1.13
   5-METHYL-THF-GLU-N + L-homocysteine => L-methionine + H4PteGlun  (system)
   Genes: PP_2375